Glycerophospholipid metabolism in Pseudomonas aeruginosa MSH 10 (part 1 of 2)
Subsystem of AGORA2 Pseudomonas aeruginosa MSH 10, a genome-scale metabolic model of Pseudomonas aeruginosa MSH 10, version 2.01. It holds 194 reactions and 78 genes.
Reactions are grouped by the subsystem they have in other AGORA2 strains.

1. CDPcholine:1-alkenyl-2-acylglycerol cholinephosphotransferase (AAGCPT)
   1-Alkenyl-2-acylglycerol + CDPcholine <=> Choline plasmalogen + CMP + proton  (cytoplasm)
   Genes: WP_016263751.1

2. Acetyl-CoA:1-alkyl-sn-glycero-3-phosphate 2-O-acetyltransferase (AGPAT)
   1-alkyl-sn-glycerol 3-phosphate(1-) + Acetyl-CoA + proton <=> 2-Acetyl-1-alkyl-sn-glycero-3-phosphate + Coenzyme A  (cytoplasm)
   Genes: WP_016263817.1 or L346_RS24515

3. 14-methyl-hexa-decanoyl-ACP[acyl-carrier-protein] transferase (AIHPDCOATA), EC 2.3.1.180
   14-methyl-hexa-decanoyl-ACP + Coenzyme A <=> acyl carrier protein + fa12coa,Anteiso-C17:0 CoA Anteisoheptadecanoyl-CoA  (cytoplasm)
   Genes: L346_RS27850 or L346_RS13300 or WP_003104134.1

4. 2-methylbutanoyl-CoA[acyl-carrier-protein] transferase (2MBCOATA), EC 2.3.1.180
   2-methylbutanoyl-CoA(4-) + acyl carrier protein <=> 2-methylbutanoyl-ACP,2-methylbutyryl-ACP + Coenzyme A  (cytoplasm)
   Genes: L346_RS27850 or WP_003104134.1 or L346_RS13300

5. 12-methyl-tetra-decanoyl-ACP[acyl-carrier-protein] transferase (AIPDCOATA), EC 2.3.1.180
   12-methyl-tetra-decanoyl-ACP + Coenzyme A <=> acyl carrier protein + fa4coa,Anteiso-C15:0 CoA Anteisopentadecanoyl-CoA  (cytoplasm)
   Genes: L346_RS27850 or WP_003104134.1 or L346_RS13300

6. 2-methylpropionyl-CoA[acyl-carrier-protein] transferase (IBCOATA), EC 2.3.1.180
   acyl carrier protein + isobutyryl-CoA(4-) <=> 2-methylpropionyl-ACP,isobutyryl-ACP + Coenzyme A  (cytoplasm)
   Genes: L346_RS27850 or WP_003104134.1 or L346_RS13300

7. 14-methyl-pentadecanoyl-ACP[acyl-carrier-protein] transferase (IHDCOATA), EC 2.3.1.180
   14-methyl-pentadecanoyl-ACP + Coenzyme A <=> acyl carrier protein + fa6coa,Iso-C16:0 CoA Isohexadecanoyl-CoA  (cytoplasm)
   Genes: WP_003104134.1 or L346_RS13300 or L346_RS27850

8. 15-methyl-hexa-decanoyl-ACP[acyl-carrier-protein] transferase (IHPDCOATA), EC 2.3.1.180
   15-methyl-hexa-decanoyl-ACP + Coenzyme A <=> acyl carrier protein + fa11coa, Iso-C17:0 CoA Isoheptadecanoyl-CoA  (cytoplasm)
   Genes: L346_RS27850 or L346_RS13300 or WP_003104134.1

9. 13-methyl-tetra-decanoyl-ACP[acyl-carrier-protein] transferase (IPDCOATA), EC 2.3.1.180
   13-methyl-tetra-decanoyl-ACP + Coenzyme A <=> acyl carrier protein + fa3coa,Iso-C15:0 CoA Isopentadecanoyl-CoA  (cytoplasm)
   Genes: L346_RS27850 or WP_003104134.1 or L346_RS13300

10. 12-methyl-tridecanoyl-ACP[acyl-carrier-protein] transferase (ITDCOATA), EC 2.3.1.180
   12-methyl-tridecanoyl-ACP + Coenzyme A <=> acyl carrier protein + fa1coa,Iso-C14:0 CoA Isotetradecanoyl-CoA  (cytoplasm)
   Genes: WP_003104134.1 or L346_RS13300 or L346_RS27850

11. 3-methylbutanoyl-CoA[acyl-carrier-protein] transferase (IVCOATA), EC 2.3.1.180
   acyl carrier protein + Isovaleryl-CoA <=> 3-methylbutanoyl-ACP,isovaleryl-ACP + Coenzyme A  (cytoplasm)
   Genes: L346_RS13300 or WP_003104134.1 or L346_RS27850

12. hexadecanoyl-ACP[acyl-carrier-protein] transferase (PMTCOATA), EC 2.3.1.180
   Coenzyme A + Palmitoyl-ACP (n-C16:0ACP) <=> acyl carrier protein + Palmitoyl-CoA (n-C16:0CoA)  (cytoplasm)
   Genes: WP_003104134.1 or L346_RS13300 or L346_RS27850

13. stearyl-ACP[acyl-carrier-protein] transferase (STCOATA), EC 2.3.1.180
   Coenzyme A + Octadecanoyl-ACP (n-C18:0ACP) <=> acyl carrier protein + Stearoyl-CoA (n-C18:0CoA)  (cytoplasm)
   Genes: L346_RS27850 or L346_RS13300 or WP_003104134.1

14. tetradecanoyl-ACP[acyl-carrier-protein] transferase (TDCOATA), EC 2.3.1.180
   Coenzyme A + Myristoyl-ACP (n-C14:0ACP) <=> acyl carrier protein + Tetradecanoyl-CoA (n-C14:0CoA)  (cytoplasm)
   Genes: L346_RS27850 or L346_RS13300 or WP_003104134.1

15. myristoyl-1-acylglycerol-3-phosphate O-acyltransferase (ACOAAGPAT140), EC 2.3.1.51
   1-tetradecanoyl-sn-glycerol 3-phosphate + Tetradecanoyl-CoA (n-C14:0CoA) => Coenzyme A + 1,2-ditetradecanoyl-sn-glycerol 3-phosphate  (cytoplasm)
   Genes: L346_RS28860 or L346_RS35680 or L346_RS16050 or L346_RS27115 or WP_004349993.1

16. CDP-diacylglycerol synthetase (n-C14:0) (DASYN140), EC 2.7.7.41
   CTP + proton + 1,2-ditetradecanoyl-sn-glycerol 3-phosphate => CDP-1,2-ditetradecanoylglycerol + Diphosphate  (cytoplasm)
   Genes: L346_RS09920 or WP_003092388.1 or WP_003089962.1 or L346_RS16055

17. Phosphatidylglycerol synthase (n-C14:0) (PGSA140), EC 2.7.8.5
   CDP-1,2-ditetradecanoylglycerol + Glycerol 3-phosphate => CMP + proton + Phosphatidylglycerophosphate (ditetradecanoyl, n-C14:0)  (cytoplasm)
   Genes: L346_RS16030 or L346_RS15790 or WP_003090349.1

18. phosphatidylglycerol phosphate phosphatase (n-C14:0) (PGPP140), EC 3.1.3.27
   Water + Phosphatidylglycerophosphate (ditetradecanoyl, n-C14:0) => Phosphatidylglycerol (ditetradecanoyl, n-C14:0) + hydrogenphosphate  (cytoplasm)
   Genes: WP_003093304.1 or L346_RS07945

19. myristoyl-cardiolipin synthase (CLPNS140), EC 2.7.8.-
   2 Phosphatidylglycerol (ditetradecanoyl, n-C14:0) <=> cardiolipin (tetratetradecanoyl, n-C14:0) + Glycerol  (cytoplasm)
   Genes: L346_RS30210 or L346_RS35740 or L346_RS29765 or L346_RS17955

20. palmitoyl-cardiolipin synthase (CLPNS160), EC 2.7.8.-
   2 Phosphatidylglycerol (dihexadecanoyl, n-C16:0) <=> cardiolipin (tetrahexadecanoyl, n-C16:0) + Glycerol  (cytoplasm)
   Genes: L346_RS29765 or L346_RS17955 or L346_RS35740 or L346_RS30210

21. stearoyl-cardiolipin synthase (CLPNS180), EC 2.7.8.-
   2 Phosphatidylglycerol (dioctadecanoyl, n-C18:0) <=> cardiolipin (tetraoctadecanoyl, n-C18:0) + Glycerol  (cytoplasm)
   Genes: L346_RS35740 or L346_RS30210 or L346_RS29765 or L346_RS17955

22. anteisopentadecanoyl-cardiolipin synthase (CLPNSAI15), EC 2.7.8.-
   2 Phosphatidylglycerol (12-methyl-tetradecanoyl, anteiso-C15) <=> cardiolipin (12-methyl-tetradecanoyl, anteiso-C15) + Glycerol  (cytoplasm)
   Genes: L346_RS30210 or L346_RS35740 or L346_RS17955 or L346_RS29765

23. anteisoheptadecanoyl-cardiolipin synthase (CLPNSAI17), EC 2.7.8.-
   2 Phosphatidylglycerol (14-methyl-hexadecanoyl, anteiso-C17) <=> cardiolipin (14-methyl-hexadecanoyl, anteiso-C17) + Glycerol  (cytoplasm)
   Genes: L346_RS17955 or L346_RS29765 or L346_RS35740 or L346_RS30210

24. isotetradecanoyl-cardiolipin synthase (CLPNSI14), EC 2.7.8.-
   2 Phosphatidylglycerol (12-methyltridecanoyl, iso-C14) <=> cardiolipin (12-methyl-tridecanoyl, iso-C14) + Glycerol  (cytoplasm)
   Genes: L346_RS29765 or L346_RS17955 or L346_RS30210 or L346_RS35740

25. isopentadecanoyl-cardiolipin synthase (CLPNSI15), EC 2.7.8.-
   2 Phosphatidylglycerol (13-methyltetradecanoyl, iso-C15) <=> cardiolipin (13-methyl-tetradecanoyl, iso-C15) + Glycerol  (cytoplasm)
   Genes: L346_RS17955 or L346_RS29765 or L346_RS35740 or L346_RS30210

26. isohexadecanoyl-cardiolipin synthase (CLPNSI16), EC 2.7.8.-
   2 Phosphatidylglycerol (14-methylpentadecanoyl, iso-C16) <=> cardiolipin (14-methyl-pentadecanoyl, iso-C16) + Glycerol  (cytoplasm)
   Genes: L346_RS17955 or L346_RS29765 or L346_RS30210 or L346_RS35740

27. isoheptadecanoyl-cardiolipin synthase (CLPNSI17), EC 2.7.8.-
   2 Phosphatidylglycerol (15-methyl-hexadecanoyl, iso-C17) <=> cardiolipin (15-methyl-hexadecanoyl, iso-C17) + Glycerol  (cytoplasm)
   Genes: L346_RS29765 or L346_RS17955 or L346_RS35740 or L346_RS30210

28. Glycerol Kinase (GLYK), EC 2.7.1.30
   ATP + Glycerol => ADP + Glycerol 3-phosphate + proton  (cytoplasm)
   Genes: L346_RS10280 or WP_003092168.1 or WP_003083163.1 or L346_RS10265 or WP_003092161.1

29. glycerol-3-phosphate acyltransferase (C12:0) (G3PAT120), EC 2.3.1.15
   Dodecanoyl-ACP (n-C12:0ACP) + Glycerol 3-phosphate => 1-acyl-sn-glycerol 3-phosphate(2-) + acyl carrier protein  (cytoplasm)
   Genes: L346_RS09810 or WP_003085061.1 or (L346_RS13295 and L346_RS25980)

30. 1-tetradecanoyl-sn-glycerol 3-phosphate O-acyltransferase (n-C12:0) (AGPAT120), EC 2.3.1.51
   1-acyl-sn-glycerol 3-phosphate(2-) + Dodecanoyl-ACP (n-C12:0ACP) => acyl carrier protein + 1,2-didodecanoyl-sn-glycerol 3-phosphate  (cytoplasm)
   Genes: WP_004349993.1 or L346_RS27115 or L346_RS16050 or L346_RS35680 or L346_RS28860

31. CDP-diacylglycerol synthetase (n-C12:0) (DASYN120), EC 2.7.7.41
   CTP + proton + 1,2-didodecanoyl-sn-glycerol 3-phosphate => CDP-1,2-didodecanoylglycerol + Diphosphate  (cytoplasm)
   Genes: WP_003089962.1 or L346_RS16055 or WP_003092388.1 or L346_RS09920

32. Phosphatidylglycerol synthase (n-C12:0) (PGSA120), EC 2.7.8.5
   CDP-1,2-didodecanoylglycerol + Glycerol 3-phosphate => CMP + proton + Phosphatidylglycerophosphate (didodecanoyl, n-C12:0)  (cytoplasm)
   Genes: L346_RS16030 or L346_RS15790 or WP_003090349.1

33. phosphatidylglycerol phosphate phosphatase (n-C14:0) (PGPP120), EC 3.1.3.27
   Water + Phosphatidylglycerophosphate (didodecanoyl, n-C12:0) => Phosphatidylglycerol (didodecanoyl, n-C12:0) + hydrogenphosphate  (cytoplasm)
   Genes: WP_003093304.1 or L346_RS07945

34. Phosphatidylserine syntase (n-C12:0) (PSSA120), EC 2.7.8.8
   CDP-1,2-didodecanoylglycerol + L-serine => CMP + proton + phosphatidylserine (didodecanoyl, n-C12:0)  (cytoplasm)
   Genes: L346_RS33390

35. Phosphatidylserine decarboxylase (n-C12:0) (PSD120), EC 4.1.1.65
   proton + phosphatidylserine (didodecanoyl, n-C12:0) => Carbon dioxide + phosphatidylethanolamine (didodecanoyl, n-C12:0)  (cytoplasm)
   Genes: L346_RS32015

36. Lysophospholipase L1 (2-acylglycerophosphotidate, n-C12:0) (LPLIPAL1A120), EC 3.1.1.5
   1-acyl-sn-glycerol 3-phosphate(2-) + Water => laurate + Glycerol 3-phosphate + proton  (cytoplasm)
   Genes: L346_RS11605 or WP_004351443.1 or L346_RS27375

37. glycerol-3-phosphate acyltransferase (C14:0) (G3PAT140), EC 2.3.1.15
   Glycerol 3-phosphate + Myristoyl-ACP (n-C14:0ACP) => 1-tetradecanoyl-sn-glycerol 3-phosphate + acyl carrier protein  (cytoplasm)
   Genes: WP_003085061.1 or L346_RS09810 or (L346_RS25980 and L346_RS13295)

38. 1-tetradecanoyl-sn-glycerol 3-phosphate O-acyltransferase (n-C14:0) (AGPAT140), EC 2.3.1.51
   1-tetradecanoyl-sn-glycerol 3-phosphate + Myristoyl-ACP (n-C14:0ACP) => acyl carrier protein + 1,2-ditetradecanoyl-sn-glycerol 3-phosphate  (cytoplasm)
   Genes: WP_004349993.1 or L346_RS27115 or L346_RS35680 or L346_RS28860 or L346_RS16050

39. Lysophospholipase L1 (2-acylglycerophosphotidate, n-C14:0) (LPLIPAL1A140), EC 3.1.1.5
   1-tetradecanoyl-sn-glycerol 3-phosphate + Water => Glycerol 3-phosphate + proton + tetradecanoate (n-C14:0)  (cytoplasm)
   Genes: L346_RS11605 or WP_004351443.1 or L346_RS27375

40. glycerol-3-phosphate acyltransferase (C14:1) (G3PAT141), EC 2.3.1.15
   Glycerol 3-phosphate + cis-tetradec-7-enoyl-[acyl-carrier protein] (n-C14:1) => 1-tetradec-7-enoyl-sn-glycerol 3-phosphate + acyl carrier protein  (cytoplasm)
   Genes: L346_RS09810 or WP_003085061.1 or (L346_RS13295 and L346_RS25980)

41. 1-tetradec-7-enoyl-sn-glycerol 3-phosphate O-acyltransferase (n-C14:1) (AGPAT141), EC 2.3.1.51
   1-tetradec-7-enoyl-sn-glycerol 3-phosphate + cis-tetradec-7-enoyl-[acyl-carrier protein] (n-C14:1) => acyl carrier protein + 1,2-ditetradec-7-enoyl-sn-glycerol 3-phosphate  (cytoplasm)
   Genes: L346_RS27115 or L346_RS28860 or L346_RS35680 or L346_RS16050 or WP_004349993.1

42. CDP-diacylglycerol synthetase (n-C14:1) (DASYN141), EC 2.7.7.41
   CTP + proton + 1,2-ditetradec-7-enoyl-sn-glycerol 3-phosphate => CDP-1,2-ditetradec-7-enoylglycerol + Diphosphate  (cytoplasm)
   Genes: L346_RS16055 or WP_003089962.1 or WP_003092388.1 or L346_RS09920

43. Phosphatidylglycerol synthase (n-C14:1) (PGSA141), EC 2.7.8.5
   CDP-1,2-ditetradec-7-enoylglycerol + Glycerol 3-phosphate => CMP + proton + Phosphatidylglycerophosphate (ditetradec-7-enoyl, n-C14:1)  (cytoplasm)
   Genes: L346_RS15790 or L346_RS16030 or WP_003090349.1

44. phosphatidylglycerol phosphate phosphatase (n-C14:1) (PGPP141), EC 3.1.3.27
   Water + Phosphatidylglycerophosphate (ditetradec-7-enoyl, n-C14:1) => Phosphatidylglycerol (ditetradec-7-enoyl, n-C14:1) + hydrogenphosphate  (cytoplasm)
   Genes: WP_003093304.1 or L346_RS07945

45. Phosphatidylserine syntase (n-C14:1) (PSSA141), EC 2.7.8.8
   CDP-1,2-ditetradec-7-enoylglycerol + L-serine => CMP + proton + phosphatidylserine (ditetradec-7-enoyl, n-C14:1)  (cytoplasm)
   Genes: L346_RS33390

46. Phosphatidylserine decarboxylase (n-C14:1) (PSD141), EC 4.1.1.65
   proton + phosphatidylserine (ditetradec-7-enoyl, n-C14:1) => Carbon dioxide + phosphatidylethanolamine (ditetradec-7-enoyl, n-C14:1)  (cytoplasm)
   Genes: L346_RS32015

47. Lysophospholipase L1 (2-acylglycerophosphotidate, n-C14:1) (LPLIPAL1A141), EC 3.1.1.5
   1-tetradec-7-enoyl-sn-glycerol 3-phosphate + Water => Glycerol 3-phosphate + proton + tetradecenoate (n-C14:1)  (cytoplasm)
   Genes: L346_RS27375 or L346_RS11605 or WP_004351443.1

48. glycerol-3-phosphate acyltransferase (C16:0) (G3PAT160), EC 2.3.1.15
   Glycerol 3-phosphate + Palmitoyl-ACP (n-C16:0ACP) => 1-hexadecanoyl-sn-glycerol 3-phosphate + acyl carrier protein  (cytoplasm)
   Genes: L346_RS09810 or WP_003085061.1 or (L346_RS25980 and L346_RS13295)

49. palmitoyl-1-acylglycerol-3-phosphate O-acyltransferase (ACOAAGPAT160), EC 2.3.1.51
   1-hexadecanoyl-sn-glycerol 3-phosphate + Palmitoyl-CoA (n-C16:0CoA) => Coenzyme A + 1,2-dihexadecanoyl-sn-glycerol 3-phosphate  (cytoplasm)
   Genes: L346_RS27115 or L346_RS35680 or L346_RS28860 or L346_RS16050 or WP_004349993.1

50. CDP-diacylglycerol synthetase (n-C16:0) (DASYN160), EC 2.7.7.41
   CTP + proton + 1,2-dihexadecanoyl-sn-glycerol 3-phosphate => CDP-1,2-dihexadecanoylglycerol + Diphosphate  (cytoplasm)
   Genes: WP_003092388.1 or L346_RS09920 or WP_003089962.1 or L346_RS16055

51. Phosphatidylglycerol synthase (n-C16:0) (PGSA160), EC 2.7.8.5
   CDP-1,2-dihexadecanoylglycerol + Glycerol 3-phosphate => CMP + proton + Phosphatidylglycerophosphate (dihexadecanoyl, n-C16:0)  (cytoplasm)
   Genes: WP_003090349.1 or L346_RS16030 or L346_RS15790

52. phosphatidylglycerol phosphate phosphatase (n-C16:0) (PGPP160), EC 3.1.3.27
   Water + Phosphatidylglycerophosphate (dihexadecanoyl, n-C16:0) => Phosphatidylglycerol (dihexadecanoyl, n-C16:0) + hydrogenphosphate  (cytoplasm)
   Genes: WP_003093304.1 or L346_RS07945

53. Phosphatidylserine syntase (n-C16:0) (PSSA160), EC 2.7.8.8
   CDP-1,2-dihexadecanoylglycerol + L-serine => CMP + proton + phosphatidylserine (dihexadecanoyl, n-C16:0)  (cytoplasm)
   Genes: L346_RS33390

54. Phosphatidylserine decarboxylase (n-C16:0) (PSD160), EC 4.1.1.65
   proton + phosphatidylserine (dihexadecanoyl, n-C16:0) => Carbon dioxide + phosphatidylethanolamine (dihexadecanoyl, n-C16:0)  (cytoplasm)
   Genes: L346_RS32015

55. 1-hexadecanoyl-sn-glycerol 3-phosphate O-acyltransferase (n-C16:0) (AGPAT160), EC 2.3.1.51
   1-hexadecanoyl-sn-glycerol 3-phosphate + Palmitoyl-ACP (n-C16:0ACP) => acyl carrier protein + 1,2-dihexadecanoyl-sn-glycerol 3-phosphate  (cytoplasm)
   Genes: WP_004349993.1 or L346_RS28860 or L346_RS35680 or L346_RS16050 or L346_RS27115

56. Lysophospholipase L1 (2-acylglycerophosphotidate, n-C16:0) (LPLIPAL1A160), EC 3.1.1.5
   1-hexadecanoyl-sn-glycerol 3-phosphate + Water => Glycerol 3-phosphate + proton + Hexadecanoate (n-C16:0)  (cytoplasm)
   Genes: L346_RS27375 or L346_RS11605 or WP_004351443.1

57. glycerol-3-phosphate acyltransferase (C16:1) (G3PAT161), EC 2.3.1.15
   Glycerol 3-phosphate + cis-hexadec-9-enoyl-[acyl-carrier protein] (n-C16:1) => 1-hexadec-9-enoyl-sn-glycerol 3-phosphate + acyl carrier protein  (cytoplasm)
   Genes: L346_RS09810 or WP_003085061.1 or (L346_RS25980 and L346_RS13295)

58. 1-hexadec-7-enoyl-sn-glycerol 3-phosphate O-acyltransferase (n-C16:1) (AGPAT161), EC 2.3.1.51
   1-hexadec-9-enoyl-sn-glycerol 3-phosphate + cis-hexadec-9-enoyl-[acyl-carrier protein] (n-C16:1) => acyl carrier protein + 1,2-dihexadec-9-enoyl-sn-glycerol 3-phosphate  (cytoplasm)
   Genes: L346_RS27115 or L346_RS35680 or L346_RS28860 or L346_RS16050 or WP_004349993.1

59. CDP-diacylglycerol synthetase (n-C16:1) (DASYN161), EC 2.7.7.41
   CTP + proton + 1,2-dihexadec-9-enoyl-sn-glycerol 3-phosphate => CDP-1,2-dihexadec-9-enoylglycerol + Diphosphate  (cytoplasm)
   Genes: WP_003092388.1 or L346_RS09920 or WP_003089962.1 or L346_RS16055

60. Phosphatidylglycerol synthase (n-C16:1) (PGSA161), EC 2.7.8.5
   CDP-1,2-dihexadec-9-enoylglycerol + Glycerol 3-phosphate => CMP + proton + Phosphatidylglycerophosphate (dihexadec-9-enoyl, n-C16:1)  (cytoplasm)
   Genes: L346_RS16030 or L346_RS15790 or WP_003090349.1

61. phosphatidylglycerol phosphate phosphatase (n-C16:1) (PGPP161), EC 3.1.3.27
   Water + Phosphatidylglycerophosphate (dihexadec-9-enoyl, n-C16:1) => Phosphatidylglycerol (dihexadec-9-enoyl, n-C16:1) + hydrogenphosphate  (cytoplasm)
   Genes: L346_RS07945 or WP_003093304.1

62. Phosphatidylserine syntase (n-C16:1) (PSSA161), EC 2.7.8.8
   CDP-1,2-dihexadec-9-enoylglycerol + L-serine => CMP + proton + phosphatidylserine (dihexadec-9-enoyl, n-C16:1)  (cytoplasm)
   Genes: L346_RS33390

63. Phosphatidylserine decarboxylase (n-C16:1) (PSD161), EC 4.1.1.65
   proton + phosphatidylserine (dihexadec-9-enoyl, n-C16:1) => Carbon dioxide + phosphatidylethanolamine (dihexadec-9enoyl, n-C16:1)  (cytoplasm)
   Genes: L346_RS32015

64. Lysophospholipase L1 (2-acylglycerophosphotidate, n-C16:1) (LPLIPAL1A161), EC 3.1.1.5
   1-hexadec-9-enoyl-sn-glycerol 3-phosphate + Water => Glycerol 3-phosphate + proton + Hexadecenoate (n-C16:1)  (cytoplasm)
   Genes: L346_RS11605 or WP_004351443.1 or L346_RS27375

65. glycerol-3-phosphate acyltransferase (C18:0) (G3PAT180), EC 2.3.1.15
   Glycerol 3-phosphate + Octadecanoyl-ACP (n-C18:0ACP) => 1-octadecanoyl-sn-glycerol 3-phosphate + acyl carrier protein  (cytoplasm)
   Genes: WP_003085061.1 or L346_RS09810 or (L346_RS13295 and L346_RS25980)

66. stearoyl-1-acylglycerol-3-phosphate O-acyltransferase (ACOAAGPAT180), EC 2.3.1.51
   1-octadecanoyl-sn-glycerol 3-phosphate + Stearoyl-CoA (n-C18:0CoA) => Coenzyme A + 1,2-dioctadecanoyl-sn-glycerol 3-phosphate  (cytoplasm)
   Genes: L346_RS16050 or L346_RS35680 or L346_RS28860 or L346_RS27115 or WP_004349993.1

67. CDP-diacylglycerol synthetase (n-C18:0) (DASYN180), EC 2.7.7.41
   CTP + proton + 1,2-dioctadecanoyl-sn-glycerol 3-phosphate => CDP-1,2-dioctadecanoylglycerol + Diphosphate  (cytoplasm)
   Genes: L346_RS16055 or WP_003089962.1 or WP_003092388.1 or L346_RS09920

68. Phosphatidylglycerol synthase (n-C18:0) (PGSA180), EC 2.7.8.5
   CDP-1,2-dioctadecanoylglycerol + Glycerol 3-phosphate => CMP + proton + Phosphatidylglycerophosphate (dioctadecanoyl, n-C18:0)  (cytoplasm)
   Genes: WP_003090349.1 or L346_RS16030 or L346_RS15790

69. phosphatidylglycerol phosphate phosphatase (n-C18:0) (PGPP180), EC 3.1.3.27
   Water + Phosphatidylglycerophosphate (dioctadecanoyl, n-C18:0) => Phosphatidylglycerol (dioctadecanoyl, n-C18:0) + hydrogenphosphate  (cytoplasm)
   Genes: L346_RS07945 or WP_003093304.1

70. Phosphatidylserine syntase (n-C18:0) (PSSA180), EC 2.7.8.8
   CDP-1,2-dioctadecanoylglycerol + L-serine => CMP + proton + phosphatidylserine (dioctadecanoyl, n-C18:0)  (cytoplasm)
   Genes: L346_RS33390

71. Phosphatidylserine decarboxylase (n-C18:0) (PSD180), EC 4.1.1.65
   proton + phosphatidylserine (dioctadecanoyl, n-C18:0) => Carbon dioxide + phosphatidylethanolamine (dioctadecanoyl, n-C18:0)  (cytoplasm)
   Genes: L346_RS32015

72. 1-octadecanoyl-sn-glycerol 3-phosphate O-acyltransferase (n-C18:0) (AGPAT180), EC 2.3.1.51
   1-octadecanoyl-sn-glycerol 3-phosphate + Octadecanoyl-ACP (n-C18:0ACP) => acyl carrier protein + 1,2-dioctadecanoyl-sn-glycerol 3-phosphate  (cytoplasm)
   Genes: L346_RS27115 or L346_RS16050 or L346_RS35680 or L346_RS28860 or WP_004349993.1

73. Lysophospholipase L1 (2-acylglycerophosphotidate, n-C18:0) (LPLIPAL1A180), EC 3.1.1.5
   1-octadecanoyl-sn-glycerol 3-phosphate + Water => Glycerol 3-phosphate + proton + octadecanoate (n-C18:0)  (cytoplasm)
   Genes: L346_RS11605 or WP_004351443.1 or L346_RS27375

74. glycerol-3-phosphate acyltransferase (C18:1) (G3PAT181), EC 2.3.1.15
   Glycerol 3-phosphate + cis-octadec-11-enoyl-[acyl-carrier protein] (n-C18:1) => 1-octadec-11-enoyl-sn-glycerol 3-phosphate + acyl carrier protein  (cytoplasm)
   Genes: WP_003085061.1 or L346_RS09810 or (L346_RS25980 and L346_RS13295)

75. 1-octadec-7-enoyl-sn-glycerol 3-phosphate O-acyltransferase (n-C18:1) (AGPAT181), EC 2.3.1.51
   1-octadec-11-enoyl-sn-glycerol 3-phosphate + cis-octadec-11-enoyl-[acyl-carrier protein] (n-C18:1) => acyl carrier protein + 1,2-dioctadec-11-enoyl-sn-glycerol 3-phosphate  (cytoplasm)
   Genes: L346_RS35680 or L346_RS28860 or L346_RS16050 or L346_RS27115 or WP_004349993.1

76. CDP-diacylglycerol synthetase (n-C18:1) (DASYN181), EC 2.7.7.41
   CTP + proton + 1,2-dioctadec-11-enoyl-sn-glycerol 3-phosphate => CDP-1,2-dioctadec-11-enoylglycerol + Diphosphate  (cytoplasm)
   Genes: WP_003092388.1 or L346_RS09920 or L346_RS16055 or WP_003089962.1

77. Phosphatidylglycerol synthase (n-C18:1) (PGSA181), EC 2.7.8.5
   CDP-1,2-dioctadec-11-enoylglycerol + Glycerol 3-phosphate => CMP + proton + Phosphatidylglycerophosphate (dioctadec-11-enoyl, n-C18:1)  (cytoplasm)
   Genes: WP_003090349.1 or L346_RS16030 or L346_RS15790

78. phosphatidylglycerol phosphate phosphatase (n-C18:1) (PGPP181), EC 3.1.3.27
   Water + Phosphatidylglycerophosphate (dioctadec-11-enoyl, n-C18:1) => Phosphatidylglycerol (dioctadec-11-enoyl, n-C18:1) + hydrogenphosphate  (cytoplasm)
   Genes: L346_RS07945 or WP_003093304.1

79. Phosphatidylserine syntase (n-C18:1) (PSSA181), EC 2.7.8.8
   CDP-1,2-dioctadec-11-enoylglycerol + L-serine => CMP + proton + phosphatidylserine (dioctadec-11-enoyl, n-C18:1)  (cytoplasm)
   Genes: L346_RS33390

80. Phosphatidylserine decarboxylase (n-C18:1) (PSD181), EC 4.1.1.65
   proton + phosphatidylserine (dioctadec-11-enoyl, n-C18:1) => Carbon dioxide + phosphatidylethanolamine (dioctadec-11-enoyl, n-C18:1)  (cytoplasm)
   Genes: L346_RS32015

81. Lysophospholipase L1 (2-acylglycerophosphotidate, n-C18:1) (LPLIPAL1A181), EC 3.1.1.5
   1-octadec-11-enoyl-sn-glycerol 3-phosphate + Water => Glycerol 3-phosphate + proton + octadecenoate (n-C18:1)  (cytoplasm)
   Genes: WP_004351443.1 or L346_RS11605 or L346_RS27375

82. anteisopentadecanoyl-glycerol-3-phosphate O-acyltransferase (G3PATAI15), EC 2.3.1.15
   fa4coa,Anteiso-C15:0 CoA Anteisopentadecanoyl-CoA + Glycerol 3-phosphate + proton => 1-anteisopentadecanoyl-sn-glycerol 3-phosphate (12-methyl-tetradecanoyl, anteiso-C15) + Coenzyme A  (cytoplasm)
   Genes: WP_003085061.1 or L346_RS09810 or (L346_RS25980 and L346_RS13295)

83. anteisopentadecanoyl-1-acylglycerol-3-phosphate O-acyltransferase (ACOAAGPATAI15), EC 2.3.1.51
   1-anteisopentadecanoyl-sn-glycerol 3-phosphate (12-methyl-tetradecanoyl, anteiso-C15) + fa4coa,Anteiso-C15:0 CoA Anteisopentadecanoyl-CoA => Coenzyme A + proton + 1,2-dianteisopentadecanoyl-sn-glycerol 3-phosphate (12-methyl-tetradecanoyl, anteiso-C15)  (cytoplasm)
   Genes: WP_004349993.1 or L346_RS35680 or L346_RS16050 or L346_RS28860 or L346_RS27115

84. anteisopentadecanoyl-phosphatidate cytidylyltransferase (DASYNAI15), EC 2.7.7.41
   CTP + proton + 1,2-dianteisopentadecanoyl-sn-glycerol 3-phosphate (12-methyl-tetradecanoyl, anteiso-C15) => CDP-1,2-dianteisopentadecanoylglycerol (12-methyl-tetradecanoyl, anteiso-C15) + Diphosphate  (cytoplasm)
   Genes: L346_RS16055 or WP_003089962.1 or L346_RS09920 or WP_003092388.1

85. anteisopentadecanoyl-CDPdiacylglycerolsn-glycerol-3-phosphate 3-phosphatidyltransferase (PGSAAI15), EC 2.7.8.5
   CDP-1,2-dianteisopentadecanoylglycerol (12-methyl-tetradecanoyl, anteiso-C15) + Glycerol 3-phosphate => CMP + proton + Phosphatidylglycerophosphate (12-methyl-tetradecanoyl, anteiso-C15)  (cytoplasm)
   Genes: L346_RS15790 or L346_RS16030 or WP_003090349.1

86. anteisopentadecanoyl-Phosphatidylglycerophosphate phosphohydrolase (PGPPAI15), EC 3.1.3.27
   Water + Phosphatidylglycerophosphate (12-methyl-tetradecanoyl, anteiso-C15) => Phosphatidylglycerol (12-methyl-tetradecanoyl, anteiso-C15) + hydrogenphosphate  (cytoplasm)
   Genes: WP_003093304.1 or L346_RS07945

87. anteisopentadecanoyl-CDPdiacylglycerol-serine O-phosphatidyltransferase (PSSAAI15), EC 2.7.8.8
   CDP-1,2-dianteisopentadecanoylglycerol (12-methyl-tetradecanoyl, anteiso-C15) + L-serine => CMP + proton + Phosphatidylserine (12-methyl-tetradecanoyl, anteiso-C15)  (cytoplasm)
   Genes: L346_RS33390

88. anteisopentadecanoyl-phosphatidylserine decarboxylase (PSDAI15), EC 4.1.1.65
   proton + Phosphatidylserine (12-methyl-tetradecanoyl, anteiso-C15) => Carbon dioxide + Phosphatidylethanolamine (12-methyl-tetradecanoyl, anteiso-C15)  (cytoplasm)
   Genes: L346_RS32015

89. anteisoheptadecanoyl-glycerol-3-phosphate O-acyltransferase (G3PATAI17), EC 2.3.1.15
   fa12coa,Anteiso-C17:0 CoA Anteisoheptadecanoyl-CoA + Glycerol 3-phosphate => 1-anteisoheptadecanoyl-sn-glycerol 3-phosphate (14-methyl-hexadecanoyl, anteiso-C17) + Coenzyme A  (cytoplasm)
   Genes: L346_RS09810 or WP_003085061.1 or (L346_RS13295 and L346_RS25980)

90. anteisoheptadecanoyl-1-acylglycerol-3-phosphate O-acyltransferase (ACOAAGPATAI17), EC 2.3.1.51
   1-anteisoheptadecanoyl-sn-glycerol 3-phosphate (14-methyl-hexadecanoyl, anteiso-C17) + fa12coa,Anteiso-C17:0 CoA Anteisoheptadecanoyl-CoA => Coenzyme A + 1,2-dianteisoheptadecanoyl-sn-glycerol 3-phosphate (14-methyl-hexadecanoyl, anteiso-C17)  (cytoplasm)
   Genes: WP_004349993.1 or L346_RS28860 or L346_RS35680 or L346_RS16050 or L346_RS27115

91. anteisoheptadecanoyl-phosphatidate cytidylyltransferase (DASYNAI17), EC 2.7.7.41
   CTP + proton + 1,2-dianteisoheptadecanoyl-sn-glycerol 3-phosphate (14-methyl-hexadecanoyl, anteiso-C17) => CDP-1,2-dianteisoheptadecanoylglycerol (14-methyl-hexadecanoyl, anteiso-C17) + Diphosphate  (cytoplasm)
   Genes: WP_003092388.1 or L346_RS09920 or L346_RS16055 or WP_003089962.1

92. anteisoheptadecanoyl-CDPdiacylglycerolsn-glycerol-3-phosphate 3-phosphatidyltransferase (PGSAAI17), EC 2.7.8.5
   CDP-1,2-dianteisoheptadecanoylglycerol (14-methyl-hexadecanoyl, anteiso-C17) + Glycerol 3-phosphate => CMP + proton + Phosphatidylglycerophosphate (14-methyl-hexadecanoyl, anteiso-C17)  (cytoplasm)
   Genes: L346_RS16030 or L346_RS15790 or WP_003090349.1

93. anteisoheptadecanoyl-Phosphatidylglycerophosphate phosphohydrolase (PGPPAI17), EC 3.1.3.27
   Water + Phosphatidylglycerophosphate (14-methyl-hexadecanoyl, anteiso-C17) => Phosphatidylglycerol (14-methyl-hexadecanoyl, anteiso-C17) + hydrogenphosphate  (cytoplasm)
   Genes: L346_RS07945 or WP_003093304.1

94. anteisoheptadecanoyl-CDPdiacylglycerol-serine O-phosphatidyltransferase (PSSAAI17), EC 2.7.8.8
   CDP-1,2-dianteisoheptadecanoylglycerol (14-methyl-hexadecanoyl, anteiso-C17) + L-serine => CMP + proton + Phosphatidylserine (14-methyl-hexadecanoyl, anteiso-C17)  (cytoplasm)
   Genes: L346_RS33390

95. anteisoheptadecanoyl-phosphatidylserine decarboxylase (PSDAI17), EC 4.1.1.65
   proton + Phosphatidylserine (14-methyl-hexadecanoyl, anteiso-C17) => Carbon dioxide + Phosphatidylethanolamine (14-methyl-hexadecanoyl, anteiso-C17)  (cytoplasm)
   Genes: L346_RS32015

96. isotetradecanoyl-glycerol-3-phosphate O-acyltransferase (G3PATI14), EC 2.3.1.15
   Glycerol 3-phosphate + proton + fa1coa,Iso-C14:0 CoA Isotetradecanoyl-CoA => 1-isotetradecanoyl-sn-glycerol 3-phosphate (12-methyl-tridecanoyl, iso-C14) + Coenzyme A  (cytoplasm)
   Genes: WP_003085061.1 or L346_RS09810 or (L346_RS25980 and L346_RS13295)

97. isotetradecanoyl-1-acylglycerol-3-phosphate O-acyltransferase (ACOAAGPATI14), EC 2.3.1.51
   1-isotetradecanoyl-sn-glycerol 3-phosphate (12-methyl-tridecanoyl, iso-C14) + fa1coa,Iso-C14:0 CoA Isotetradecanoyl-CoA => Coenzyme A + proton + 1,2-diisotetradecanoyl-sn-glycerol 3-phosphate (12-methyl-tridecanoyl, iso-C14)  (cytoplasm)
   Genes: WP_004349993.1 or L346_RS27115 or L346_RS35680 or L346_RS28860 or L346_RS16050